One subsystem of Clostridium bartlettii DSM 16795 (cgj-tang/MAMBO_MCMC_run), a genome-scale metabolic model of Intestinibacter bartlettii DSM 16795: 37 reactions and 20 genes.
The model file names no subsystems; reactions are grouped by the subsystem or pathway that their identifiers have in BiGG, VMH, KEGG or MetaCyc, so a group may be only a fragment of its pathway.

1. 3-oxoacyl-[acyl-carrier-protein] reductase (n-C4:0), EC 1.1.1.100
   Acetoacetyl-ACP + H+ + NADPH <-> (3R)-3-Hydroxyacyl-[acyl-carrier protein] + NADP+  (cytosol)
   Genes: 0000000.0.peg.1753 or 0000000.0.peg.1793 or 0000000.0.peg.853

2. 3-hydroxyacyl-[acyl-carrier-protein] dehydratase (n-C4:0), EC 4.2.1.59
   (3R)-3-Hydroxyacyl-[acyl-carrier protein] -> But-2-enoyl-[acyl-carrier protein] + H2O  (cytosol)
   Genes: 0000000.0.peg.850

3. 3-oxoacyl-[acyl-carrier-protein] synthase (n-C10:0), EC 2.3.1.41
   H+ + Malonyl-[acyl-carrier protein] + Octanoyl-ACP (n-C8:0ACP) -> 3-Oxodecanoyl-[acyl-carrier protein] + acyl carrier protein + CO2  (cytosol)
   Genes: 0000000.0.peg.852 and 0000000.0.peg.857

4. 3-oxoacyl-[acyl-carrier-protein] reductase (n-C10:0), EC 1.1.1.100
   3-Oxodecanoyl-[acyl-carrier protein] + H+ + NADPH <-> (R)-3-Hydroxydecanoyl-[acyl-carrier protein] + NADP+  (cytosol)
   Genes: 0000000.0.peg.1753 or 0000000.0.peg.1793 or 0000000.0.peg.853

5. 3-hydroxyacyl-[acyl-carrier-protein] dehydratase (n-C10:0), EC 4.2.1.59
   (R)-3-Hydroxydecanoyl-[acyl-carrier protein] -> H2O + trans-Dec-2-enoyl-[acyl-carrier protein]  (cytosol)
   Genes: 0000000.0.peg.850

6. acyl-[acyl-carrier-protein] synthetase  (n-C12:0), EC 6.2.1.20
   acyl carrier protein + ATP + laurate -> AMP + Dodecanoyl-ACP (n-C12:0ACP) + Diphosphate  (cytosol)

7. 3-oxoacyl-[acyl-carrier-protein] synthase (n-C14:0), EC 2.3.1.41
   Dodecanoyl-ACP (n-C12:0ACP) + H+ + Malonyl-[acyl-carrier protein] -> 3-Oxotetradecanoyl-[acyl-carrier protein] + acyl carrier protein + CO2  (cytosol)
   Genes: 0000000.0.peg.852 and 0000000.0.peg.857

8. 3-oxoacyl-[acyl-carrier-protein] reductase (n-C14:0), EC 1.1.1.100
   3-Oxotetradecanoyl-[acyl-carrier protein] + H+ + NADPH <-> (R)-3-Hydroxytetradecanoyl-[acyl-carrier protein] + NADP+  (cytosol)
   Genes: 0000000.0.peg.1753 or 0000000.0.peg.1793 or 0000000.0.peg.853

9. 3-hydroxyacyl-[acyl-carrier-protein] dehydratase (n-C14:0), EC 4.2.1.59
   (R)-3-Hydroxytetradecanoyl-[acyl-carrier protein] -> H2O + trans-Tetradec-2-enoyl-[acyl-carrier protein]  (cytosol)
   Genes: 0000000.0.peg.850

10. 3-oxoacyl-[acyl-carrier-protein] synthase (n-C12:0), EC 2.3.1.41
   Decanoyl-ACP (n-C10:0ACP) + H+ + Malonyl-[acyl-carrier protein] -> 3-Oxododecanoyl-[acyl-carrier protein] + acyl carrier protein + CO2  (cytosol)
   Genes: 0000000.0.peg.852 and 0000000.0.peg.857

11. 3-oxoacyl-[acyl-carrier-protein] reductase (n-C12:0), EC 1.1.1.100
   3-Oxododecanoyl-[acyl-carrier protein] + H+ + NADPH <-> (R)-3-Hydroxydodecanoyl-[acyl-carrier protein] + NADP+  (cytosol)
   Genes: 0000000.0.peg.1753 or 0000000.0.peg.1793 or 0000000.0.peg.853

12. 3-hydroxyacyl-[acyl-carrier-protein] dehydratase (n-C12:0), EC 4.2.1.59
   (R)-3-Hydroxydodecanoyl-[acyl-carrier protein] -> H2O + trans-Dodec-2-enoyl-[acyl-carrier protein]  (cytosol)
   Genes: 0000000.0.peg.850

13. 3-oxoacyl-[acyl-carrier-protein] synthase (n-C16:0), EC 2.3.1.41
   H+ + Malonyl-[acyl-carrier protein] + Myristoyl-ACP (n-C14:0ACP) -> 3-Oxohexadecanoyl-[acyl-carrier protein] + acyl carrier protein + CO2  (cytosol)
   Genes: 0000000.0.peg.852 and 0000000.0.peg.857

14. 3-oxoacyl-[acyl-carrier-protein] reductase (n-C16:0), EC 1.1.1.100
   3-Oxohexadecanoyl-[acyl-carrier protein] + H+ + NADPH <-> R-3-hydroxypalmitoyl-[acyl-carrier protein] + NADP+  (cytosol)
   Genes: 0000000.0.peg.1753 or 0000000.0.peg.1793 or 0000000.0.peg.853

15. 3-hydroxyacyl-[acyl-carrier-protein] dehydratase (n-C16:0), EC 4.2.1.59
   R-3-hydroxypalmitoyl-[acyl-carrier protein] -> H2O + trans-Hexadec-2-enoyl-[acyl-carrier protein]  (cytosol)
   Genes: 0000000.0.peg.850

16. 3-oxoacyl-[acyl-carrier-protein] synthase (n-C18:0), EC 2.3.1.41
   H+ + Malonyl-[acyl-carrier protein] + Palmitoyl-ACP (n-C16:0ACP) -> 3-Oxooctadecanoyl-[acyl-carrier protein] + acyl carrier protein + CO2  (cytosol)
   Genes: 0000000.0.peg.852 and 0000000.0.peg.857

17. 3-oxoacyl-[acyl-carrier-protein] reductase (n-C18:0), EC 1.1.1.100
   3-Oxooctadecanoyl-[acyl-carrier protein] + H+ + NADPH <-> (R)-3-Hydroxyoctadecanoyl-[acyl-carrier protein] + NADP+  (cytosol)
   Genes: 0000000.0.peg.1753 or 0000000.0.peg.1793 or 0000000.0.peg.853

18. 3-hydroxyacyl-[acyl-carrier-protein] dehydratase (n-C18:0), EC 4.2.1.59
   (R)-3-Hydroxyoctadecanoyl-[acyl-carrier protein] -> H2O + trans-octadec-2-enoyl-[acyl-carrier protein]  (cytosol)
   Genes: 0000000.0.peg.850

19. 3-oxoacyl-[acyl-carrier-protein] synthase (n-C6:0), EC 2.3.1.41
   Butyryl-ACP (n-C4:0ACP) + H+ + Malonyl-[acyl-carrier protein] -> 3-Oxohexanoyl-[acyl-carrier protein] + acyl carrier protein + CO2  (cytosol)
   Genes: 0000000.0.peg.852 and 0000000.0.peg.857

20. 3-oxoacyl-[acyl-carrier-protein] reductase (n-C6:0), EC 1.1.1.100
   3-Oxohexanoyl-[acyl-carrier protein] + H+ + NADPH <-> (R)-3-Hydroxyhexanoyl-[acyl-carrier protein] + NADP+  (cytosol)
   Genes: 0000000.0.peg.1753 or 0000000.0.peg.1793 or 0000000.0.peg.853

21. 3-hydroxyacyl-[acyl-carrier-protein] dehydratase (n-C6:0), EC 4.2.1.59
   (R)-3-Hydroxyhexanoyl-[acyl-carrier protein] -> H2O + trans-Hex-2-enoyl-[acyl-carrier protein]  (cytosol)
   Genes: 0000000.0.peg.850

22. 3-oxoacyl-[acyl-carrier-protein] synthase (n-C8:0), EC 2.3.1.41
   H+ + Hexanoyl-ACP (n-C6:0ACP) + Malonyl-[acyl-carrier protein] -> 3-Oxooctanoyl-[acyl-carrier protein] + acyl carrier protein + CO2  (cytosol)
   Genes: 0000000.0.peg.852 and 0000000.0.peg.857

23. 3-oxoacyl-[acyl-carrier-protein] reductase (n-C8:0), EC 1.1.1.100
   3-Oxooctanoyl-[acyl-carrier protein] + H+ + NADPH <-> (R)-3-Hydroxyoctanoyl-[acyl-carrier protein] + NADP+  (cytosol)
   Genes: 0000000.0.peg.1753 or 0000000.0.peg.1793 or 0000000.0.peg.853

24. 3-hydroxyacyl-[acyl-carrier-protein] dehydratase (n-C8:0), EC 4.2.1.59
   (R)-3-Hydroxyoctanoyl-[acyl-carrier protein] -> H2O + trans-Oct-2-enoyl-[acyl-carrier protein]  (cytosol)
   Genes: 0000000.0.peg.850

25. glucosamine-1-phosphate N-acetyltransferase, EC 2.3.1.157
   Acetyl-CoA + D-Glucosamine 1-phosphate -> N-Acetyl-D-glucosamine 1-phosphate + CoA + H+  (cytosol)
   Genes: 445973.7.peg.2378

26. UDP-N-acetylglucosamine diphosphorylase, EC 2.7.7.23
   N-Acetyl-D-glucosamine 1-phosphate + H+ + UTP -> Diphosphate + UDP-N-acetyl-alpha-D-glucosamine(2-)  (cytosol)
   Genes: 445973.7.peg.2378

27. UDP-N-acetylglucosamine-N-acetylmuramyl-(pentapeptide)pyrophosphoryl-undecaprenol N-acetylglucosamine transferase, EC 2.4.1.227
   UDP-N-acetyl-alpha-D-glucosamine(2-) + Undecaprenyl-diphospho-N-acetylmuramoyl-L-alanyl-D-glutamyl-meso-2,6-diaminopimeloyl-D-alanyl-D-alanine -> H+ + Undecaprenyl-diphospho-N-acetylmuramoyl-(N-acetylglucosamine)-L-ala-D-glu-meso-2,6-diaminopimeloyl-D-ala-D-ala + UDP  (cytosol)
   Genes: 0000000.0.peg.2657

28. glutamine-fructose-6-phosphate transaminase, EC 2.6.1.16
   D-Fructose 6-phosphate + L-glutamine -> D-Glucosamine 6-phosphate + L-glutamate(1-)  (cytosol)
   Genes: 445973.7.peg.683

29. phosphoglucosamine mutase, EC 5.4.2.10
   D-Glucosamine 1-phosphate <-> D-Glucosamine 6-phosphate  (cytosol)
   Genes: 445973.7.peg.684

30. glutamate racemase, EC 5.1.1.3
   D-Glutamate <-> L-glutamate(1-)  (cytosol)
   Genes: 445973.7.peg.777

31. UDP-N-acetylenolpyruvoylglucosamine reductase, EC 1.1.1.158
   H+ + NADPH + UDP-N-acetyl-3-O-(1-carboxyvinyl)-D-glucosamine -> NADP+ + UDP-N-acetylmuramate  (cytosol)
   Genes: 0000000.0.peg.247

32. UDP-N-acetylmuramoyl-L-alanine synthetase, EC 6.3.2.8
   L-alanine + ATP + UDP-N-acetylmuramate -> ADP + H+ + phosphate + UDP-N-acetylmuramoyl-L-alanine  (cytosol)
   Genes: 0000000.0.peg.2375

33. UDP-N-acetylmuramoyl-L-alanyl-D-glutamate synthetase, EC 6.3.2.9
   ATP + D-Glutamate + UDP-N-acetylmuramoyl-L-alanine -> ADP + H+ + phosphate + UDP-N-acetylmuramoyl-L-alanyl-D-glutamate  (cytosol)
   Genes: 0000000.0.peg.2659

34. UDP-N-acetylmuramoyl-L-alanyl-D-glutamyl-meso-2,6-diaminopimelate synthetase, EC 6.3.2.13
   meso-2,6-Diaminoheptanedioate + ATP + UDP-N-acetylmuramoyl-L-alanyl-D-glutamate -> ADP + H+ + phosphate + UDP-N-acetylmuramoyl-L-alanyl-D-gamma-glutamyl-meso-2,6-diaminopimelate  (cytosol)
   Genes: 0000000.0.peg.1478 or 0000000.0.peg.2678

35. UDP-N-acetylmuramoyl-L-alanyl-D-glutamyl-meso-2,6-diaminopimeloyl-D-alanyl-D-alanine synthetase, EC 6.3.2.15
   D-Alanyl-D-alanine + ATP + UDP-N-acetylmuramoyl-L-alanyl-D-gamma-glutamyl-meso-2,6-diaminopimelate -> ADP + H+ + phosphate + UDP-N-acetylmuramoyl-L-alanyl-D-glutamyl-meso-2,6-diaminopimeloyl-D-alanyl-D-alanine  (cytosol)
   Genes: 0000000.0.peg.1970 and 0000000.0.peg.1971

36. phospho-N-acetylmuramoyl-pentapeptide-transferase (meso-2,6-diaminopimelate), EC 2.7.8.13
   Undecaprenyl phosphate + UDP-N-acetylmuramoyl-L-alanyl-D-glutamyl-meso-2,6-diaminopimeloyl-D-alanyl-D-alanine -> Undecaprenyl-diphospho-N-acetylmuramoyl-L-alanyl-D-glutamyl-meso-2,6-diaminopimeloyl-D-alanyl-D-alanine + UMP  (cytosol)
   Genes: 0000000.0.peg.2660

37. undecaprenyl-diphosphatase, EC 3.6.1.27
   H2O + Undecaprenyl diphosphate -> H+ + phosphate + Undecaprenyl phosphate  (cytosol)
   Genes: 0000000.0.peg.536

Genes: 0000000.0.peg.850, 0000000.0.peg.1753, 0000000.0.peg.1793, 0000000.0.peg.853, 0000000.0.peg.852, 0000000.0.peg.857, 445973.7.peg.2378, 445973.7.peg.683, 445973.7.peg.777, 0000000.0.peg.2660, 445973.7.peg.684, 0000000.0.peg.1478, 0000000.0.peg.2678, 0000000.0.peg.2657, 0000000.0.peg.2659, 0000000.0.peg.2375, 0000000.0.peg.247, 0000000.0.peg.536, 0000000.0.peg.1970, 0000000.0.peg.1971

Subsystem: Cell Envelope Biosynthesis